# Cardiolipin Biosynthesis CL(18:0/18:0/18:0/16:0) (SMP0289756)

Organism: Mus musculus
Category: Metabolite Pathway / Metabolic

## Description
Cardiolipin (CL) is an important component of the inner mitochondrial membrane where it constitutes about 20% of the total lipid composition. It is essential for the optimal function of numerous enzymes that are involved in mitochondrial energy metabolism (Wikipedia). Cardiolipin biosynthesis occurs mainly in the mitochondria, but there also exists an alternative synthesis route for CDP-diacylglycerol that takes place in the endoplasmic reticulum. This second route may supplement this pathway. All membrane-localized enzymes are coloured dark green in the image. First, dihydroxyacetone phosphate (or glycerone phosphate) from glycolysis is used by the cytosolic enzyme glycerol-3-phosphate dehydrogenase [NAD(+)] to synthesize sn-glycerol 3-phosphate. Second, the mitochondrial outer membrane enzyme glycerol-3-phosphate acyltransferase esterifies an acyl-group to the sn-1 position of sn-glycerol 3-phosphate to form 1-acyl-sn-glycerol 3-phosphate (lysophosphatidic acid or LPA). Third, the enzyme 1-acyl-sn-glycerol-3-phosphate acyltransferase converts LPA into phosphatidic acid (PA or 1,2-diacyl-sn-glycerol 3-phosphate) by esterifying an acyl-group to the sn-2 position of the glycerol backbone. PA is then transferred to the inner mitochondrial membrane to continue cardiolipin synthesis. Fourth, magnesium-dependent phosphatidate cytidylyltransferase catalyzes the conversion of PA into CDP-diacylglycerol. Fifth, CDP-diacylglycerol--glycerol-3-phosphate 3-phosphatidyltransferase synthesizes phosphatidylglycerophosphate (PGP). Sixth, phosphatidylglycerophosphatase and protein-tyrosine phosphatase dephosphorylates PGP to form phosphatidylglycerol (PG). Last, cardiolipin synthase catalyzes the synthesis of cardiolipin by transferring a phosphatidyl group from a second CDP-diacylglycerol to PG. It requires a divalent metal cation cofactor.

## References
PMID 3027100, PMID 3755721, PMID 3015943, PMID 1721057, PMID 16682971, PMID 16141072